One subsystem of AGORA2 Salmonella enterica subsp enterica serovar Agona str 29 O 08, a genome-scale metabolic model of Salmonella enterica subsp enterica serovar Agona str 29 O 08, version 2.01: 10 reactions and 21 genes.

- 2-Dehydro-3-deoxy-D-galactonate 6-phosphate ⇌ Glyceraldehyde 3-phosphate + Pyruvate in the cytosol. 2-dehydro-3-deoxy-6-phosphogalactonate aldolase (EC 4.1.2.21), encoded by SA29_RS23470. MetaNetX MNXR55208.
- 6-Phospho-D-galactose ⇌ D-Tagatose 6-phosphate in the cytosol. galactose-6-phosphate isomerase (EC 5.3.1.26), encoded by SA29_RS24285 or WP_000151705.1. MetaNetX MNXR55526.
- Galactitol 1-phosphate + NAD+ ⇌ H+ + NADH + D-Tagatose 6-phosphate in the cytosol. Galactitol-1-phosphate dehydrogenase (EC 1.1.1.251), encoded by (SA29_RS21015 or WP_000869376.1 or SA29_RS21025 or WP_000866539.1 or SA29_RS22850 or WP_000844173.1) or (SA29_RS22850 or WP_000844173.1 or SA29_RS21025 or WP_000866539.1 or SA29_RS21015 or WP_000869376.1). MetaNetX MNXR2713.
- ATP + D-Galactose → ADP + D-galactopyranose 1-phosphate + H+ in the cytosol. Galactokinase (EC 2.7.1.6), encoded by SA29_RS13835 or WP_001049357.1. MetaNetX MNXR32659.
- D-galactopyranose 1-phosphate + H+ + UTP ⇌ Diphosphate + UDP-D-galactose(2-) in the cytosol. Galactose-1-Phosphate Uridylyltransferase (EC 2.7.7.10, 2.7.7.64), encoded by SA29_RS13840 or WP_000187473.1. Rhea 14212; KEGG R00502; MetaNetX MNXR100014.
- UDPglucose ⇌ UDP-D-galactose(2-) in the cytosol. UDPglucose 4-Epimerase (EC 5.1.3.2), encoded by SA29_RS13845 or SA29_RS11010 or WP_001265467.1. KEGG R00291; MetaNetX MNXR105057.
- D-galactopyranose 1-phosphate + UDPglucose ⇌ D-Glucose 1-phosphate + UDP-D-galactose(2-) in the cytosol. UDPglucose-Hexose-1-Phosphate Uridylyltransferase (EC 2.7.7.12), no gene assigned. KEGG R00955; MetaNetX MNXR105090.
- D-Glucose 1-phosphate + H+ + UTP ⇌ Diphosphate + UDPglucose in the cytosol. UTP-Glucose-1-Phosphate Uridylyltransferase (EC 2.7.7.9), encoded by WP_000981469.1 or WP_000729450.1 or SA29_RS17990 or SA29_RS10965. MetaNetX MNXR69105.
- Galactitol 1-phosphate + NAD+ ⇌ L-Tagatose 6-phosphate + NADH in the cytosol. galactitol-1-phosphate:NAD+ oxidoreductase, encoded by WP_000844173.1 or SA29_RS22850 or WP_000866539.1 or SA29_RS21025 or WP_000869376.1 or SA29_RS21015.
- 1,4-Lactone + H2O ⇌ 4-Hydroxyacid + H+ in the cytosol. 1,4-Lactone hydroxyacylhydrolase, encoded by WP_000560527.1.

Subsystem: Galactose metabolism